n-Phenylalkanoic acid degradation in Leifsonia xyli subsp. xyli str. CTCB07
Subsystem of Leifsonia xyli subsp. xyli str. CTCB07 SEED model (ModelSEED/ProjectNotebooks), a genome-scale metabolic model of Leifsonia xyli subsp. xyli str. CTCB07. It holds 8 reactions and 5 genes.

1. Palmitate:CoA ligase (AMP-forming), EC 6.2.1.3
   ATP + CoA + H+ + Palmitate => PPi + AMP + Palmitoyl-CoA  (cytosol)
   Genes: peg.1679 or peg.560 or peg.7

2. myristoyl-CoA:acetylCoA C-myristoyltransferase, EC 2.3.1.16
   Acetyl-CoA + Myristoyl-CoA <=> CoA + 3-Oxopalmitoyl-CoA  (cytosol)
   Genes: peg.1680 or peg.431

3. Hexanoyl-CoA:acetyl-CoA C-acyltransferase, EC 2.3.1.16
   Acetyl-CoA + Hexanoyl-CoA <=> CoA + 3-Oxooctanoyl-CoA  (cytosol)
   Genes: peg.1680 or peg.431

4. Acetyl-CoA:acetyl-CoA C-acetyltransferase, EC 2.3.1.9
   Acetyl-CoA + Butyryl-CoA <=> CoA + 3-Oxohexanoyl-CoA  (cytosol)
   Genes: peg.1680 or peg.431

5. Decanoyl-CoA:acetyl-CoA C-acyltransferase, EC 2.3.1.16
   Acetyl-CoA + Decanoyl-CoA <=> CoA + 3-Oxododecanoyl-CoA  (cytosol)
   Genes: peg.1680 or peg.431

6. Lauroyl-CoA:acetyl-CoA C-acyltransferase, EC 2.3.1.16
   Acetyl-CoA + Lauroyl-CoA <=> CoA + 3-Oxotetradecanoyl-CoA  (cytosol)
   Genes: peg.1680 or peg.431

7. Acetyl-CoA:acetyl-CoA C-acetyltransferase, EC 2.3.1.9
   2 Acetyl-CoA <=> CoA + Acetoacetyl-CoA  (cytosol)
   Genes: peg.1680 or peg.431

8. Octanoyl-CoA:acetyl-CoA C-acyltransferase, EC 2.3.1.16
   Acetyl-CoA + Octanoyl-CoA <=> CoA + 3-Oxodecanoyl-CoA  (cytosol)
   Genes: peg.1680 or peg.431

Genes: peg.1679, peg.560, peg.7, peg.1680, peg.431